Pathway: Carbon fixation pathways in prokaryotes - Geobacillus sp. C56-T3
KEGG pathway gct00720
Organism: Geobacillus sp. C56-T3 (Prokaryotes > Bacteria > Bacilli > Geobacillus)
Projected from a reference pathway through KEGG orthologs, so not all of it need apply to this organism.
Class: Metabolism > Energy metabolism

Phosphate acetyltransferase-acetate kinase pathway, acetyl-CoA => acetate (module M00579, complete in this genome)
1) Acetyl-CoA <=> Acetyl phosphate. Acetyl-CoA + Orthophosphate <=> CoA + Acetyl phosphate (R00230, EC 2.3.1.8). Catalysed by phosphate acetyltransferase: GC56T3_3400; putative phosphotransacetylase: GC56T3_2596.
2) Acetyl phosphate <=> Acetate. ATP + Acetate <=> ADP + Acetyl phosphate (R00315, EC 2.7.2.1). Catalysed by acetate kinase: GC56T3_0707.

Reductive citrate cycle (Arnon-Buchanan cycle) (module M00173, partly present)
1) Acetyl-CoA => Pyruvate. 2 Reduced ferredoxin + Acetyl-CoA + CO2 + 2 H+ <=> 2 Oxidized ferredoxin + Pyruvate + CoA (R01196, EC 1.2.7.11). Catalysed by 2-oxoglutarate/2-oxoacid ferredoxin oxidoreductase subunit alpha: GC56T3_2250; 2-oxoglutarate/2-oxoacid ferredoxin oxidoreductase subunit beta: GC56T3_2249.
2) Pyruvate => Phosphoenolpyruvate. Reaction R00199 or R00206. No gene is listed for this step.
3) Phosphoenolpyruvate => Oxaloacetate. Reaction R00345. No gene is listed for this step.
* Alternative to steps 2-3: Pyruvate => Oxaloacetate. ATP + Pyruvate + HCO3- <=> ADP + Orthophosphate + Oxaloacetate (R00344, EC 6.4.1.1). Catalysed by pyruvate carboxylase: GC56T3_2494.
4) Oxaloacetate => (S)-Malate. (S)-Malate + NAD+ <=> Oxaloacetate + NADH + H+ (R00342, EC 1.1.1.37). Catalysed by malate dehydrogenase: GC56T3_0759.
5) (S)-Malate <=> Fumarate. (S)-Malate <=> Fumarate + H2O (R01082, EC 4.2.1.2). Catalysed by fumarate hydratase, class I: GC56T3_3042; fumarate hydratase, class II: GC56T3_0293.
6) Fumarate <=> Succinate. Quinone + Succinate <=> Hydroquinone + Fumarate (R02164, EC 1.3.5.1). Catalysed by succinate dehydrogenase flavoprotein subunit: GC56T3_0820; succinate dehydrogenase iron-sulfur subunit: GC56T3_0821; succinate dehydrogenase cytochrome b subunit: GC56T3_0819.
7) Succinate => Succinyl-CoA. ATP + Succinate + CoA <=> ADP + Orthophosphate + Succinyl-CoA (R00405, EC 6.2.1.5). Catalysed by succinyl-CoA synthetase alpha subunit: GC56T3_2344; succinyl-CoA synthetase beta subunit: GC56T3_2345.
8) Succinyl-CoA => 2-Oxoglutarate. 2 Reduced ferredoxin + Succinyl-CoA + CO2 + 2 H+ <=> 2 Oxidized ferredoxin + 2-Oxoglutarate + CoA (R01197, EC 1.2.7.11, 1.2.7.3). Catalysed by 2-oxoglutarate/2-oxoacid ferredoxin oxidoreductase subunit alpha: GC56T3_2250; 2-oxoglutarate/2-oxoacid ferredoxin oxidoreductase subunit beta: GC56T3_2249.
9) 2-Oxoglutarate => Isocitrate. Isocitrate + NADP+ <=> 2-Oxoglutarate + CO2 + NADPH + H+ (R00267, EC 1.1.1.42). Catalysed by isocitrate dehydrogenase: GC56T3_0758.
10) Isocitrate => cis-Aconitate. Isocitrate <=> cis-Aconitate + H2O (R01900, EC 4.2.1.3). Catalysed by aconitate hydratase A / 2-methylisocitrate dehydratase: GC56T3_2200.
11) cis-Aconitate => Citrate. Citrate <=> cis-Aconitate + H2O (R01325, EC 4.2.1.3). Catalysed by aconitate hydratase A / 2-methylisocitrate dehydratase: GC56T3_2200.
12) Citrate => (3S)-Citryl-CoA. Reaction R01322. No gene is listed for this step.
13) (3S)-Citryl-CoA => Oxaloacetate + Acetyl-CoA. Reaction R00354. No gene is listed for this step.

Further reactions
* Acetyl-CoA => Malonyl-CoA. ATP + Acetyl-CoA + HCO3- <=> ADP + Orthophosphate + Malonyl-CoA (R00742, EC 6.4.1.2). Catalysed by acetyl-CoA carboxylase, biotin carboxylase subunit: GC56T3_1091, GC56T3_1909; acetyl-CoA carboxylase carboxyl transferase subunit alpha: GC56T3_0752; acetyl-CoA carboxylase carboxyl transferase subunit beta: GC56T3_0751; acetyl-CoA carboxylase biotin carboxyl carrier protein: GC56T3_1090, GC56T3_1908.
* (S)-Methylmalonyl-CoA => (R)-Methylmalonyl-CoA. (R)-Methylmalonyl-CoA <=> (S)-Methylmalonyl-CoA (R02765, EC 5.1.99.1). Catalysed by methylmalonyl-CoA/ethylmalonyl-CoA epimerase: GC56T3_1145.
* (R)-Methylmalonyl-CoA <=> Succinyl-CoA (R00833, EC 5.4.99.2). Catalysed by methylmalonyl-CoA mutase: GC56T3_1125, GC56T3_1126.
* Acetoacetyl-CoA => Acetyl-CoA. 2 Acetyl-CoA <=> CoA + Acetoacetyl-CoA (R00238, EC 2.3.1.9). Catalysed by acetyl-CoA C-acetyltransferase: GC56T3_1853, GC56T3_3381.
* 10-Formyltetrahydrofolate => 5,10-Methenyltetrahydrofolate. 5,10-Methenyltetrahydrofolate + H2O <=> 10-Formyltetrahydrofolate + H+ (R01655, EC 3.5.4.9). Catalysed by methylenetetrahydrofolate dehydrogenase (NADP+) / methenyltetrahydrofolate cyclohydrolase: GC56T3_1094.
* 5,10-Methenyltetrahydrofolate => 5,10-Methylenetetrahydrofolate. 5,10-Methylenetetrahydrofolate + NADP+ <=> 5,10-Methenyltetrahydrofolate + NADPH (R01220, EC 1.5.1.5). Catalysed by methylenetetrahydrofolate dehydrogenase (NADP+) / methenyltetrahydrofolate cyclohydrolase: GC56T3_1094.
* Acetate => Acetyl-CoA. ATP + Acetate + CoA <=> AMP + Diphosphate + Acetyl-CoA (R00235, EC 6.2.1.1). Catalysed by acetyl-CoA synthetase: GC56T3_0687, GC56T3_0699, GC56T3_0733.

Modules complete in this genome
* Phosphate acetyltransferase-acetate kinase pathway, acetyl-CoA => acetate (M00579)
